Phospholipid Biosynthesis CL(18:1(9Z)/15:0cycw5/18:1(9Z)/17:0cycw7) (SMP0121859, PW123167)

Organism: Pseudomonas aeruginosa
Category: Metabolite Pathway / Metabolic
Propagated by homology from SMP0001549

Reactions
1. Dihydroxyacetone phosphate + Hydrogen Ion + NADPH => NADP + Glycerol 3-phosphate; catalysed by glycerol-3-phosphate dehydrogenase (aerobic); EC 1.1.1.94
2. CDP-DG(18:1(9Z)/17:0cycw7) + Glycerol 3-phosphate => Cytidine monophosphate + Hydrogen Ion + PGP(18:1(9Z)/17:0cycw7); EC 2.7.8.5
3. Water + PGP(18:1(9Z)/17:0cycw7) => PG(18:1(9Z)/17:0cycw7) + Phosphate; catalysed by phosphatidylglycerophosphatase
4. PG(18:1(9Z)/17:0cycw7) + PG(18:1(9Z)/15:0cycw5) => Glycerol + CL(18:1(9Z)/15:0cycw5/18:1(9Z)/17:0cycw7); catalysed by cardiolipin synthase (clsA); EC 2.7.8.-
5. acyl-[acp] + Glycerol 3-phosphate => a holo-[acyl-carrier protein] + LPA(18:1(9Z)/0:0); catalysed by Glycerol-3-phosphate acyltransferase (plsB); EC 2.3.1.15
6. LPA(18:1(9Z)/0:0) + 9,10-Methylenetetradecanoyl-CoA => Coenzyme A + PA(18:1(9Z)/15:0cycw5)
7. PA(18:1(9Z)/15:0cycw5) + Cytidine triphosphate + Hydrogen Ion => CDP-DG(18:1(9Z)/15:0cycw5) + Pyrophosphate
8. CDP-DG(18:1(9Z)/15:0cycw5) + L-Serine => Cytidine monophosphate + Hydrogen Ion + PS(18:1(9Z)/15:0cycw5)
9. Hydrogen Ion + PS(18:1(9Z)/15:0cycw5) => PE(18:1(9Z)/15:0cycw5) + Carbon dioxide; catalysed by Phosphatidylserine decarboxylase proenzyme (psd)
10. PE(18:1(9Z)/15:0cycw5) + PG(18:1(9Z)/17:0cycw7) => Ethanolamine + CL(18:1(9Z)/15:0cycw5/18:1(9Z)/17:0cycw7)
11. LPA(18:1(9Z)/0:0) + acyl-[acp] => PA(18:1(9Z)/15:0cycw5) + a holo-[acyl-carrier protein]; EC 2.3.1.51
12. Oleoyl-CoA + Glycerol 3-phosphate => Coenzyme A + LPA(18:1(9Z)/0:0); catalysed by Glycerol-3-phosphate acyltransferase (plsB)

Linked pathways
Glycolysis and Pyruvate Dehydrogenase (SMP0000807) via Dihydroxyacetone phosphate

Proteins
Cardiolipin synthase A (clsA, B7V5T6); acyl-[acp]; Phosphatidylserine decarboxylase proenzyme (psd, A6VD70); Glycerol-3-phosphate acyltransferase (plsB, B7V2U0)

Metabolites
9,10-Methylenetetradecanoyl-CoA; CDP-DG(18:1(9Z)/15:0cycw5); CDP-DG(18:1(9Z)/17:0cycw7); CL(18:1(9Z)/15:0cycw5/18:1(9Z)/17:0cycw7); Carbon dioxide; Coenzyme A; Cytidine monophosphate; Cytidine triphosphate; Dihydroxyacetone phosphate; Ethanolamine; Glycerol; Glycerol 3-phosphate; Hydrogen Ion; L-Serine; LPA(18:1(9Z)/0:0); NADP; NADPH; Oleoyl-CoA; PA(18:1(9Z)/15:0cycw5); PE(18:1(9Z)/15:0cycw5); PG(18:1(9Z)/15:0cycw5); PG(18:1(9Z)/17:0cycw7); PGP(18:1(9Z)/17:0cycw7); PS(18:1(9Z)/15:0cycw5); Phosphate; Pyrophosphate; Water; a holo-[acyl-carrier protein]

Summary
Phospholipids are membrane components in P. aeruginosa. All phospholipids contain sn-glycerol-3-phosphate esterified with fatty acids at the sn-1 and sn-2 positions. The reaction starts from a glycerone phosphate (dihydroxyacetone phosphate) produced in glycolysis. The glycerone phosphate is transformed into an sn-glycerol 3-phosphate (glycerol 3 phosphate) by NADPH-driven glycerol-3-phosphate dehydrogenase. sn-Glycerol 3-phosphate is transformed to a 1-acyl-sn-glycerol 3-phosphate (lysophosphatidic acid). This can be achieved by an sn-glycerol-3-phosphate acyltransferase that interacts either with a long-chain acyl-CoA or with an acyl-[acp]. The 1-acyl-sn-glycerol 3-phosphate is transformed into a 1,2-diacyl-sn-glycerol 3-phosphate (phosphatidic acid) through a 1-acylglycerol-3-phosphate O-acyltransferase. This compound is then converted into a CPD-diacylglycerol through a CTP phosphatidate cytididyltransferase. CPD-diacylglycerol can be transformed either into an L-1-phosphatidylserine or an L-1-phosphatidylglycerol-phosphate through a phosphatidylserine synthase or a phosphatidylglycerophosphate synthase, respectively. The L-1-phosphatidylserine transforms into L-1-phosphatidylethanolamine through a phosphatidylserine decarboxylase. On the other hand, L-1-phosphatidylglycerol-phosphate gets transformed into an L-1-phosphatidyl-glycerol through a phosphatidylglycerophosphatase. These 2 products combine to produce a cardiolipin and an ethanolamine. The L-1 phosphatidyl-glycerol can also interact with cardiolipin synthase resulting in a glycerol and a cardiolipin.

References
PMID 17038190, PMID 28767643, PMID 8654980, PMID 10984043, PMID 19047519